One subsystem of 1252 (emmaatlls/git_repository_emma), a genome-scale metabolic model of an organism or community that the file does not name: 97 reactions and 18 genes.
The model file names no subsystems; reactions are grouped by the subsystem or pathway that their identifiers have in BiGG, VMH, KEGG or MetaCyc, so a group may be only a fragment of its pathway.

1. 2 acyl acyl carrier protein glycerophospho glycerol acyltransferase  n C160
   2-Acyl-sn-glycero-3-phosphoglycerol (n-C16:0) + Palmitoyl-ACP (n-C16:0ACP) => Acyl carrier protein + Phosphatidylglycerol (dihexadecanoyl, n-C16:0)  (cytosol)
   Genes: JKJOLH_02405

2. 2 acyl acyl carrier protein glycerophospho glycerol acyltransferase  n C160
   2-Acyl-sn-glycero-3-phosphoglycerol (n-C18:1) + Cis-octadec-11-enoyl-[acyl-carrier protein] (n-C18:1) => Acyl carrier protein + Phosphatidylglycerol (dioctadec-11-enoyl, n-C18:1)  (cytosol)
   Genes: JKJOLH_02405

3. 2 acyl acyl carrier protein glycerophospho glycerol acyltransferase  n C160
   2-Acyl-sn-glycero-3-phosphoethanolamine (n-C16:0) + Palmitoyl-ACP (n-C16:0ACP) => Acyl carrier protein + Phosphatidylethanolamine (dihexadecanoyl, n-C16:0)  (cytosol)
   Genes: JKJOLH_02405

4. 2 acyl acyl carrier protein glycerophospho glycerol acyltransferase  n C160
   2-Acyl-sn-glycero-3-phosphoethanolamine (n-C18:1) + Cis-octadec-11-enoyl-[acyl-carrier protein] (n-C18:1) => Acyl carrier protein + Phosphatidylethanolamine (dioctadec-11-enoyl, n-C18:1)  (cytosol)
   Genes: JKJOLH_02405

5. 2-acyl-glycerophospho-ethanolamine acyltransferase (n-C14:1)
   2-Acyl-sn-glycero-3-phosphoethanolamine (n-C14:1) + ATP + Tetradecenoate (n-C14:1) => AMP + Phosphatidylethanolamine (ditetradec-7-enoyl, n-C14:1) + Diphosphate  (cytosol)
   MetaNetX MNXR94759

6. 2-acyl-glycerophospho-ethanolamine acyltransferase (n-C18:0), EC 2.3.1.40
   2-Acyl-sn-glycero-3-phosphoethanolamine (n-C18:0) + ATP + Octadecanoate (n-C18:0) => AMP + Phosphatidylethanolamine (dioctadecanoyl, n-C18:0) + Diphosphate  (cytosol)
   MetaNetX MNXR94762

7. 2-acyl-glycerophospho-glycerol acyltransferase (n-C18:0)
   2-Acyl-sn-glycero-3-phosphoglycerol (n-C18:0) + ATP + Octadecanoate (n-C18:0) => AMP + Phosphatidylglycerol (dioctadecanoyl, n-C18:0) + Diphosphate  (cytosol)
   MetaNetX MNXR94776

8. Acyl-(acyl carrier protein):phosphate acyltransferase (C16:0)
   H+ + Palmitoyl-ACP (n-C16:0ACP) + Phosphate => Acyl carrier protein + Hexadecanoyl-phosphate (n-C16:0)  (cytosol)
   Genes: JKJOLH_02623 and JKJOLH_03598
   MetaNetX MNXR95398

9. Acyl-phosphate:glycerol-3-phosphate acyltransferase (C16:0)
   Glycerol 3-phosphate + Hexadecanoyl-phosphate (n-C16:0) => 1-hexadecanoyl-sn-glycerol 3-phosphate + H+ + Phosphate  (cytosol)
   Genes: JKJOLH_00964
   MetaNetX MNXR95872

10. 1-hexadecanoyl-sn-glycerol 3-phosphate O-acyltransferase (n-C16:0), EC 2.3.1.51
   1-hexadecanoyl-sn-glycerol 3-phosphate + Palmitoyl-ACP (n-C16:0ACP) => Acyl carrier protein + 1,2-dihexadecanoyl-sn-glycerol 3-phosphate  (cytosol)
   Genes: JKJOLH_00069
   MetaNetX MNXR95561

11. CDP-diacylglycerol synthetase (n-C16:0), EC 2.7.7.41
   CTP + H+ + 1,2-dihexadecanoyl-sn-glycerol 3-phosphate => CDP-1,2-dihexadecanoylglycerol + Diphosphate  (cytosol)
   Genes: JKJOLH_02096
   MetaNetX MNXR97157

12. Phosphatidylglycerol synthase (n-C16:0), EC 2.7.8.5
   CDP-1,2-dihexadecanoylglycerol + Glycerol 3-phosphate => CMP + H+ + Phosphatidylglycerophosphate (dihexadecanoyl, n-C16:0)  (cytosol)
   Genes: JKJOLH_02404
   MetaNetX MNXR102592

13. Phosphatidylglycerol phosphate phosphatase (n-C16:0), EC 3.1.3.27
   H2O + Phosphatidylglycerophosphate (dihexadecanoyl, n-C16:0) => Phosphatidylglycerol (dihexadecanoyl, n-C16:0) + Phosphate  (cytosol)
   Genes: JKJOLH_03560
   MetaNetX MNXR102563

14. Phosphatidylserine syntase (n-C16:0), EC 2.7.8.8
   CDP-1,2-dihexadecanoylglycerol + L-Serine => CMP + H+ + Phosphatidylserine (dihexadecanoyl, n-C16:0)  (cytosol)
   Genes: JKJOLH_02089
   MetaNetX MNXR103269

15. Phosphatidylserine decarboxylase (n-C16:0), EC 4.1.1.65
   H+ + Phosphatidylserine (dihexadecanoyl, n-C16:0) => CO2 + Phosphatidylethanolamine (dihexadecanoyl, n-C16:0)  (cytosol)
   Genes: JKJOLH_02088
   MetaNetX MNXR103232

16. Acyl-(acyl carrier protein):phosphate acyltransferase (C18:1)
   H+ + Cis-octadec-11-enoyl-[acyl-carrier protein] (n-C18:1) + Phosphate => Acyl carrier protein + Octadecanoyl-phosphate (n-C18:1)  (cytosol)
   Genes: JKJOLH_02623 and JKJOLH_03598
   MetaNetX MNXR95401

17. Acyl-phosphate:glycerol-3-phosphate acyltransferase (C18:1)
   Glycerol 3-phosphate + Octadecanoyl-phosphate (n-C18:1) => 1-octadec-11-enoyl-sn-glycerol 3-phosphate + H+ + Phosphate  (cytosol)
   Genes: JKJOLH_00964
   MetaNetX MNXR95875

18. 1-octadec-7-enoyl-sn-glycerol 3-phosphate O-acyltransferase (n-C18:1), EC 2.3.1.51
   1-octadec-11-enoyl-sn-glycerol 3-phosphate + Cis-octadec-11-enoyl-[acyl-carrier protein] (n-C18:1) => Acyl carrier protein + 1,2-dioctadec-11-enoyl-sn-glycerol 3-phosphate  (cytosol)
   Genes: JKJOLH_00069
   MetaNetX MNXR95567

19. CDP-diacylglycerol synthetase (n-C18:1), EC 2.7.7.41
   CTP + H+ + 1,2-dioctadec-11-enoyl-sn-glycerol 3-phosphate => CDP-1,2-dioctadec-11-enoylglycerol + Diphosphate  (cytosol)
   Genes: JKJOLH_02096
   MetaNetX MNXR97161

20. Phosphatidylglycerol synthase (n-C18:1), EC 2.7.8.5
   CDP-1,2-dioctadec-11-enoylglycerol + Glycerol 3-phosphate => CMP + H+ + Phosphatidylglycerophosphate (dioctadec-11-enoyl, n-C18:1)  (cytosol)
   Genes: JKJOLH_02404
   MetaNetX MNXR102596

21. Phosphatidylserine syntase (n-C18:1), EC 2.7.8.8
   CDP-1,2-dioctadec-11-enoylglycerol + L-Serine => CMP + H+ + Phosphatidylserine (dioctadec-11-enoyl, n-C18:1)  (cytosol)
   MetaNetX MNXR103272

22. Phosphatidylserine decarboxylase (n-C18:1), EC 4.1.1.65
   H+ + Phosphatidylserine (dioctadec-11-enoyl, n-C18:1) => CO2 + Phosphatidylethanolamine (dioctadec-11-enoyl, n-C18:1)  (cytosol)
   Genes: JKJOLH_02088
   MetaNetX MNXR103235

23. Diacylglycerol kinase (n-C12:0)
   1,2-Diacyl-sn-glycerol (didodecanoyl, n-C12:0) + ATP => ADP + H+ + 1,2-didodecanoyl-sn-glycerol 3-phosphate  (cytosol)
   MetaNetX MNXR97091

24. CDP-diacylglycerol synthetase (n-C12:0), EC 2.7.7.41
   CTP + H+ + 1,2-didodecanoyl-sn-glycerol 3-phosphate => CDP-1,2-didodecanoylglycerol + Diphosphate  (cytosol)
   Genes: JKJOLH_02096
   MetaNetX MNXR97154

25. Phosphatidylglycerol synthase (n-C12:0), EC 2.7.8.5
   CDP-1,2-didodecanoylglycerol + Glycerol 3-phosphate => CMP + H+ + Phosphatidylglycerophosphate (didodecanoyl, n-C12:0)  (cytosol)
   Genes: JKJOLH_02404
   MetaNetX MNXR102589

26. Phosphatidylglycerol phosphate phosphatase (n-C14:0), EC 3.1.3.27
   H2O + Phosphatidylglycerophosphate (didodecanoyl, n-C12:0) => Phosphatidylglycerol (didodecanoyl, n-C12:0) + Phosphate  (cytosol)
   MetaNetX MNXR102560

27. Diacylglycerol kinase (n-C14:0)
   1,2-Diacyl-sn-glycerol (ditetradecanoyl, n-C14:0) + ATP => ADP + H+ + 1,2-ditetradecanoyl-sn-glycerol 3-phosphate  (cytosol)
   MetaNetX MNXR97092

28. CDP-diacylglycerol synthetase (n-C14:0), EC 2.7.7.41
   CTP + H+ + 1,2-ditetradecanoyl-sn-glycerol 3-phosphate => CDP-1,2-ditetradecanoylglycerol + Diphosphate  (cytosol)
   Genes: JKJOLH_02096
   MetaNetX MNXR97155

29. Phosphatidylglycerol synthase (n-C14:0)
   CDP-1,2-ditetradecanoylglycerol + Glycerol 3-phosphate => CMP + H+ + Phosphatidylglycerophosphate (ditetradecanoyl, n-C14:0)  (cytosol)
   Genes: JKJOLH_02404
   MetaNetX MNXR102590

30. Phosphatidylglycerol phosphate phosphatase (n-C14:0)
   H2O + Phosphatidylglycerophosphate (ditetradecanoyl, n-C14:0) => Phosphatidylglycerol (ditetradecanoyl, n-C14:0) + Phosphate  (cytosol)
   MetaNetX MNXR102561

31. Diacylglycerol kinase (n-C14:1)
   1,2-Diacyl-sn-glycerol (ditetradec-7-enoyl, n-C14:1) + ATP => ADP + H+ + 1,2-ditetradec-7-enoyl-sn-glycerol 3-phosphate  (cytosol)
   MetaNetX MNXR97093

32. CDP-diacylglycerol synthetase (n-C14:1), EC 2.7.7.41
   CTP + H+ + 1,2-ditetradec-7-enoyl-sn-glycerol 3-phosphate => CDP-1,2-ditetradec-7-enoylglycerol + Diphosphate  (cytosol)
   Genes: JKJOLH_02096
   MetaNetX MNXR97156

33. Phosphatidylglycerol synthase (n-C14:1)
   CDP-1,2-ditetradec-7-enoylglycerol + Glycerol 3-phosphate => CMP + H+ + Phosphatidylglycerophosphate (ditetradec-7-enoyl, n-C14:1)  (cytosol)
   Genes: JKJOLH_02404
   MetaNetX MNXR102591

34. Phosphatidylglycerol phosphate phosphatase (n-C14:1)
   H2O + Phosphatidylglycerophosphate (ditetradec-7-enoyl, n-C14:1) => Phosphatidylglycerol (ditetradec-7-enoyl, n-C14:1) + Phosphate  (cytosol)
   MetaNetX MNXR102562

35. Glycerophosphodiester phosphodiesterase (Glycerophosphocholine), EC 3.1.4.2, 3.1.4.46
   Sn-Glycero-3-phosphocholine + H2O => Choline + Glycerol 3-phosphate + H+  (cytosol)
   Genes: JKJOLH_03178
   Rhea 16061, 16062; KEGG R01030; MetaNetX MNXR100410

36. Glycerol-3-phosphate acyltransferase (C16:0), EC 2.3.1.15
   Glycerol 3-phosphate + Palmitoyl-ACP (n-C16:0ACP) => 1-hexadecanoyl-sn-glycerol 3-phosphate + Acyl carrier protein  (cytosol)
   Genes: JKJOLH_02623
   MetaNetX MNXR99857

37. Glycerol-3-phosphate acyltransferase (C18:1), EC 2.3.1.15
   Glycerol 3-phosphate + Cis-octadec-11-enoyl-[acyl-carrier protein] (n-C18:1) => 1-octadec-11-enoyl-sn-glycerol 3-phosphate + Acyl carrier protein  (cytosol)
   Genes: JKJOLH_02623
   MetaNetX MNXR99862

38. Glycerol 3 phosphate dehydrogenase  NAD, EC 1.1.1.8, 1.1.1.94
   Dihydroxyacetone phosphate + H+ + NADH <=> Glycerol 3-phosphate + NAD+  (cytosol)
   Genes: JKJOLH_03633
   Rhea 11092, 11093; KEGG R00842; MetaNetX MNXR99876

39. Glycerol 3 phosphate dehydrogenase  menaquinone 7
   Glycerol 3-phosphate + Menaquinone 7 => Dihydroxyacetone phosphate + Menaquinol 7  (cytosol)
   Genes: JKJOLH_02703
   MetaNetX MNXR99879

40. Phosphatidylglycerol synthase (n-C16:1), EC 2.7.8.5
   CDP-1,2-dihexadec-9-enoylglycerol + Glycerol 3-phosphate => CMP + H+ + Phosphatidylglycerophosphate (dihexadec-9-enoyl, n-C16:1)  (cytosol)
   Genes: JKJOLH_02404
   MetaNetX MNXR102594

41. Phosphatidylglycerol synthase (n-C18:0), EC 2.7.8.5
   CDP-1,2-dioctadecanoylglycerol + Glycerol 3-phosphate => CMP + H+ + Phosphatidylglycerophosphate (dioctadecanoyl, n-C18:0)  (cytosol)
   Genes: JKJOLH_02404
   MetaNetX MNXR102595

42. Lysophospholipase L2 (2-acylglycerophosphotidate, n-C18:1)
   2-octadec-11-enoyl-sn-glycerol 3-phosphate + H2O => Glycerol 3-phosphate + 2 H+ + Octadecenoate (n-C18:1)  (cytosol)
   Genes: JKJOLH_03008
   MetaNetX MNXR101168

43. Lysophospholipase L2 (2-acylglycerophosphoethanolamine, n-C16:0), EC 3.1.1.5
   2-Acyl-sn-glycero-3-phosphoethanolamine (n-C16:0) + H2O => Sn-Glycero-3-phosphoethanolamine + H+ + Hexadecanoate (n-C16:0)  (cytosol)
   Genes: JKJOLH_01750 or JKJOLH_03008
   MetaNetX MNXR101186

44. Glycerophosphodiester phosphodiesterase (Glycerophosphoethanolamine), EC 3.1.4.2, 3.1.4.46
   Sn-Glycero-3-phosphoethanolamine + H2O => Ethanolamine + Glycerol 3-phosphate + H+  (cytosol)
   Genes: JKJOLH_03178
   Rhea 29319, 29320; KEGG R01470; MetaNetX MNXR100411

45. Lysophospholipase L2 (2-acylglycerophosphoethanolamine, n-C16:1)
   2-Acyl-sn-glycero-3-phosphoethanolamine (n-C16:1) + H2O => Sn-Glycero-3-phosphoethanolamine + H+ + Hexadecenoate (n-C16:1)  (cytosol)
   Genes: JKJOLH_03008
   MetaNetX MNXR101187

46. Lysophospholipase L2 (2-acylglycerophosphoethanolamine, n-C18:1)
   2-Acyl-sn-glycero-3-phosphoethanolamine (n-C18:1) + H2O => Sn-Glycero-3-phosphoethanolamine + H+ + Octadecenoate (n-C18:1)  (cytosol)
   Genes: JKJOLH_03008
   MetaNetX MNXR101189

47. Lysophospholipase L2 (2-acylglycerophosphoglycerol, n-C16:0)
   2-Acyl-sn-glycero-3-phosphoglycerol (n-C16:0) + H2O => Glycerophosphoglycerol + H+ + Hexadecanoate (n-C16:0)  (cytosol)
   Genes: JKJOLH_03008
   MetaNetX MNXR101193

48. Glycerophosphodiester phosphodiesterase (Glycerophosphoglycerol), EC 3.1.4.46
   Glycerophosphoglycerol + H2O => Glycerol 3-phosphate + Glycerol + H+  (cytosol)
   MetaNetX MNXR100413

49. Lysophospholipase L2 (2-acylglycerophosphoglycerol, n-C16:1)
   2-Acyl-sn-glycero-3-phosphoglycerol (n-C16:1) + H2O => Glycerophosphoglycerol + H+ + Hexadecenoate (n-C16:1)  (cytosol)
   Genes: JKJOLH_03008
   MetaNetX MNXR101194

50. Lysophospholipase L2 (2-acylglycerophosphoglycerol, n-C18:1)
   2-Acyl-sn-glycero-3-phosphoglycerol (n-C18:1) + H2O => Glycerophosphoglycerol + H+ + Octadecenoate (n-C18:1)  (cytosol)
   Genes: JKJOLH_03008
   MetaNetX MNXR101196

51. Phosphatidylglycerol phosphate phosphatase (periplasm, n-C14:0), EC 3.1.3.27
   H2O + Phosphatidylglycerophosphate (didodecanoyl, n-C12:0) => Phosphatidylglycerol (didodecanoyl, n-C12:0) + Phosphate  (periplasm)
   MetaNetX MNXR102560

52. Cardiolipin synthase (periplasmic, n-C12:0)
   2 Phosphatidylglycerol (didodecanoyl, n-C12:0) <=> Cardiolipin (tetradodecanoyl, n-C12:0) + Glycerol  (periplasm)
   Genes: JKJOLH_00230 or JKJOLH_01445
   MetaNetX MNXR96781

53. Cardiolipin hydrolase (periplasm, n-C12:0)
   Cardiolipin (tetradodecanoyl, n-C12:0) + H2O => H+ + 1,2-didodecanoyl-sn-glycerol 3-phosphate + Phosphatidylglycerol (didodecanoyl, n-C12:0)  (periplasm)
   MetaNetX MNXR96774

54. Phosphatidate phosphatase (periplasmic, n-C12:0)
   H2O + 1,2-didodecanoyl-sn-glycerol 3-phosphate => 1,2-Diacyl-sn-glycerol (didodecanoyl, n-C12:0) + Phosphate  (periplasm)
   MetaNetX MNXR102347

55. Cardiolipin synthase (periplasmic, n-C14:0)
   2 Phosphatidylglycerol (ditetradecanoyl, n-C14:0) <=> Cardiolipin (tetratetradecanoyl, n-C14:0) + Glycerol  (periplasm)
   Genes: JKJOLH_00230 or JKJOLH_01445
   MetaNetX MNXR96782

56. Cardiolipin hydrolase (periplasm, n-C14:0)
   Cardiolipin (tetratetradecanoyl, n-C14:0) + H2O => H+ + 1,2-ditetradecanoyl-sn-glycerol 3-phosphate + Phosphatidylglycerol (ditetradecanoyl, n-C14:0)  (periplasm)
   MetaNetX MNXR96775

57. Phosphatidate phosphatase (periplasmic, n-C14:0)
   H2O + 1,2-ditetradecanoyl-sn-glycerol 3-phosphate => 1,2-Diacyl-sn-glycerol (ditetradecanoyl, n-C14:0) + Phosphate  (periplasm)
   MetaNetX MNXR102348

58. Cardiolipin synthase (periplasmic, n-C14:1)
   2 Phosphatidylglycerol (ditetradec-7-enoyl, n-C14:1) <=> Cardiolipin (tetratetradec-7-enoyl, n-C14:1) + Glycerol  (periplasm)
   Genes: JKJOLH_00230 or JKJOLH_01445
   MetaNetX MNXR96783

59. Cardiolipin hydrolase (periplasm, n-C14:1)
   Cardiolipin (tetratetradec-7-enoyl, n-C14:1) + H2O => H+ + 1,2-ditetradec-7-enoyl-sn-glycerol 3-phosphate + Phosphatidylglycerol (ditetradec-7-enoyl, n-C14:1)  (periplasm)
   MetaNetX MNXR96776

60. Phosphatidate phosphatase (periplasmic, n-C14:1)
   H2O + 1,2-ditetradec-7-enoyl-sn-glycerol 3-phosphate => 1,2-Diacyl-sn-glycerol (ditetradec-7-enoyl, n-C14:1) + Phosphate  (periplasm)
   MetaNetX MNXR102349

61. Cardiolipin synthase (periplasmic, n-C16:1)
   2 Phosphatidylglycerol (dihexadec-9-enoyl, n-C16:1) <=> Cardiolipin (tetrahexadec-9-enoyl, n-C16:1) + Glycerol  (periplasm)
   Genes: JKJOLH_00230 or JKJOLH_01445
   MetaNetX MNXR96786

62. Cardiolipin hydrolase (periplasm, n-C16:1)
   Cardiolipin (tetrahexadec-9-enoyl, n-C16:1) + H2O => H+ + 1,2-dihexadec-9-enoyl-sn-glycerol 3-phosphate + Phosphatidylglycerol (dihexadec-9-enoyl, n-C16:1)  (periplasm)
   MetaNetX MNXR96778

63. Phosphatidate phosphatase (periplasmic, n-C16:1)
   H2O + 1,2-dihexadec-9-enoyl-sn-glycerol 3-phosphate => 1,2-Diacyl-sn-glycerol (dihexadec-9-enoyl, n-C16:1) + Phosphate  (periplasm)
   MetaNetX MNXR102353

64. Phospholipase A1 (phosphatidylglycerol, n-C16:1) (periplasm)
   H2O + Phosphatidylglycerol (dihexadec-9-enoyl, n-C16:1) => 2-Acyl-sn-glycero-3-phosphoglycerol (n-C16:1) + H+ + Hexadecenoate (n-C16:1)  (periplasm)
   MetaNetX MNXR102985

65. Cardiolipin synthase (periplasmic, n-C18:0)
   2 Phosphatidylglycerol (dioctadecanoyl, n-C18:0) <=> Cardiolipin (tetraoctadecanoyl, n-C18:0) + Glycerol  (periplasm)
   Genes: JKJOLH_00230 or JKJOLH_01445
   MetaNetX MNXR96787

66. Cardiolipin hydrolase (periplasm, n-C18:0)
   Cardiolipin (tetraoctadecanoyl, n-C18:0) + H2O => H+ + 1,2-dioctadecanoyl-sn-glycerol 3-phosphate + Phosphatidylglycerol (dioctadecanoyl, n-C18:0)  (periplasm)
   MetaNetX MNXR96779

67. Phosphatidate phosphatase (periplasmic, n-C18:0)
   H2O + 1,2-dioctadecanoyl-sn-glycerol 3-phosphate => 1,2-Diacyl-sn-glycerol (dioctadecanoyl, n-C18:0) + Phosphate  (periplasm)
   MetaNetX MNXR102354

68. Phospholipase A1 (phosphatidylglycerol, n-C18:0) (periplasm)
   H2O + Phosphatidylglycerol (dioctadecanoyl, n-C18:0) => 2-Acyl-sn-glycero-3-phosphoglycerol (n-C18:0) + H+ + Octadecanoate (n-C18:0)  (periplasm)
   MetaNetX MNXR102986

69. Phosphatidylglycerol phosphate phosphatase (periplasm, n-C14:0)
   H2O + Phosphatidylglycerophosphate (ditetradecanoyl, n-C14:0) => Phosphatidylglycerol (ditetradecanoyl, n-C14:0) + Phosphate  (periplasm)
   MetaNetX MNXR102561

70. Phosphatidylglycerol phosphate phosphatase (periplasm, n-C14:1)
   H2O + Phosphatidylglycerophosphate (ditetradec-7-enoyl, n-C14:1) => Phosphatidylglycerol (ditetradec-7-enoyl, n-C14:1) + Phosphate  (periplasm)
   MetaNetX MNXR102562

71. Phosphatidylglycerol phosphate phosphatase (periplasm, n-C16:0), EC 3.1.3.27
   H2O + Phosphatidylglycerophosphate (dihexadecanoyl, n-C16:0) => Phosphatidylglycerol (dihexadecanoyl, n-C16:0) + Phosphate  (periplasm)
   MetaNetX MNXR102563

72. Phospholipase A1 (phosphatidylglycerol, n-C16:0) (periplasm)
   H2O + Phosphatidylglycerol (dihexadecanoyl, n-C16:0) => 2-Acyl-sn-glycero-3-phosphoglycerol (n-C16:0) + H+ + Hexadecanoate (n-C16:0)  (periplasm)
   MetaNetX MNXR102984

73. Phosphatidylglycerol phosphate phosphatase (periplasm, n-C16:1), EC 3.1.3.27
   H2O + Phosphatidylglycerophosphate (dihexadec-9-enoyl, n-C16:1) => Phosphatidylglycerol (dihexadec-9-enoyl, n-C16:1) + Phosphate  (periplasm)
   MetaNetX MNXR102565

74. Phosphatidylglycerol phosphate phosphatase (periplasm, n-C18:0), EC 3.1.3.27
   H2O + Phosphatidylglycerophosphate (dioctadecanoyl, n-C18:0) => Phosphatidylglycerol (dioctadecanoyl, n-C18:0) + Phosphate  (periplasm)
   MetaNetX MNXR102566

75. Phosphatidylglycerol phosphate phosphatase (periplasm, n-C18:1), EC 3.1.3.27
   H2O + Phosphatidylglycerophosphate (dioctadec-11-enoyl, n-C18:1) => Phosphatidylglycerol (dioctadec-11-enoyl, n-C18:1) + Phosphate  (periplasm)
   MetaNetX MNXR102567

76. Phospholipase A1  phosphatidylglycerol  n C181   periplasm
   H2O + Phosphatidylglycerol (dioctadec-11-enoyl, n-C18:1) => 2-Acyl-sn-glycero-3-phosphoglycerol (n-C18:1) + H+ + Vaccenic acid  (periplasm)

77. Phospholipase A2  phosphatidylglycerol  n C181   periplasm
   H2O + Phosphatidylglycerol (dioctadec-11-enoyl, n-C18:1) => 1-Acyl-sn-glycero-3-phosphoglycerol (n-C18:1) + H+ + Vaccenic acid  (periplasm)

78. Lysophospholipase L1  2 acylglycerophosphoglycerol  n C181   periplasm
   1-Acyl-sn-glycero-3-phosphoglycerol (n-C18:1) + H2O => Glycerophosphoglycerol + H+ + Vaccenic acid  (periplasm)
   Genes: JKJOLH_00501

79. Phospholipase A1 (phosphatidate, n-C18:1) (periplasm)
   H2O + 1,2-dioctadec-11-enoyl-sn-glycerol 3-phosphate => 2-octadec-11-enoyl-sn-glycerol 3-phosphate + Octadecenoate (n-C18:1)  (periplasm)
   MetaNetX MNXR102973

80. Phospholipase A1 (phosphatidylethanolamine, n-C14:1) (periplasm)
   H2O + Phosphatidylethanolamine (ditetradec-7-enoyl, n-C14:1) => 2-Acyl-sn-glycero-3-phosphoethanolamine (n-C14:1) + H+ + Tetradecenoate (n-C14:1)  (periplasm)
   MetaNetX MNXR102976

81. Phospholipase A1 (phosphatidylethanolamine, n-C16:0) (periplasm), EC 3.1.1.32
   H2O + Phosphatidylethanolamine (dihexadecanoyl, n-C16:0) => 2-Acyl-sn-glycero-3-phosphoethanolamine (n-C16:0) + H+ + Hexadecanoate (n-C16:0)  (periplasm)
   MetaNetX MNXR102977

82. Phospholipase A1 (phosphatidylethanolamine, n-C16:1) (periplasm)
   H2O + Phosphatidylethanolamine (dihexadec-9enoyl, n-C16:1) => 2-Acyl-sn-glycero-3-phosphoethanolamine (n-C16:1) + H+ + Hexadecenoate (n-C16:1)  (periplasm)
   MetaNetX MNXR102978

83. Phospholipase A1 (phosphatidylethanolamine, n-C18:0) (periplasm), EC 3.1.1.32
   H2O + Phosphatidylethanolamine (dioctadecanoyl, n-C18:0) => 2-Acyl-sn-glycero-3-phosphoethanolamine (n-C18:0) + H+ + Octadecanoate (n-C18:0)  (periplasm)
   MetaNetX MNXR102979

84. Phospholipase A1  phosphatidylethanolamine  n C181   periplasm
   H2O + Phosphatidylethanolamine (dioctadec-11-enoyl, n-C18:1) => 2-Acyl-sn-glycero-3-phosphoethanolamine (n-C18:1) + H+ + Vaccenic acid  (periplasm)

85. Phospholipase A1 (phosphatidylethanolamine, n-C18:1) (periplasm)
   H2O + Phosphatidylethanolamine (dioctadec-11-enoyl, n-C18:1) => 2-Acyl-sn-glycero-3-phosphoethanolamine (n-C18:1) + H+ + Octadecenoate (n-C18:1)  (periplasm)
   MetaNetX MNXR102980

86. Phospholipase A2 (phosphatidate, n-C16:0) (periplasm), EC 3.1.1.4
   H2O + 1,2-dihexadecanoyl-sn-glycerol 3-phosphate => 1-hexadecanoyl-sn-glycerol 3-phosphate + H+ + Hexadecanoate (n-C16:0)  (periplasm)
   MetaNetX MNXR102992

87. Lysophospholipase L1 (2-acylglycerophosphotidate, n-C16:0) (periplasm), EC 3.1.1.5
   1-hexadecanoyl-sn-glycerol 3-phosphate + H2O => Glycerol 3-phosphate + H+ + Hexadecanoate (n-C16:0)  (periplasm)
   MetaNetX MNXR101144

88. Phospholipase A2  phosphatidylethanolamine  n C181   periplasm
   H2O + Phosphatidylethanolamine (dioctadec-11-enoyl, n-C18:1) => 1-Acyl-sn-glycero-3-phosphoethanolamine (n-C18:1) + H+ + Vaccenic acid  (periplasm)

89. Lysophospholipase L1  2 acylglycerophosphoethanolamine  n C181   periplasm
   1-Acyl-sn-glycero-3-phosphoethanolamine (n-C18:1) + H2O => Sn-Glycero-3-phosphoethanolamine + H+ + Vaccenic acid  (periplasm)
   Genes: JKJOLH_00501

90. Diacylglycerol kinase (n-C16:1)
   1,2-Diacyl-sn-glycerol (dihexadec-9-enoyl, n-C16:1) + ATP => ADP + H+ + 1,2-dihexadec-9-enoyl-sn-glycerol 3-phosphate  (cytosol)
   MetaNetX MNXR97097

91. CDP-diacylglycerol synthetase (n-C16:1), EC 2.7.7.41
   CTP + H+ + 1,2-dihexadec-9-enoyl-sn-glycerol 3-phosphate => CDP-1,2-dihexadec-9-enoylglycerol + Diphosphate  (cytosol)
   Genes: JKJOLH_02096
   MetaNetX MNXR97159

92. Phosphatidylserine syntase (n-C16:1), EC 2.7.8.8
   CDP-1,2-dihexadec-9-enoylglycerol + L-Serine => CMP + H+ + Phosphatidylserine (dihexadec-9-enoyl, n-C16:1)  (cytosol)
   MetaNetX MNXR103270

93. Phosphatidylserine decarboxylase (n-C16:1), EC 4.1.1.65
   H+ + Phosphatidylserine (dihexadec-9-enoyl, n-C16:1) => CO2 + Phosphatidylethanolamine (dihexadec-9enoyl, n-C16:1)  (cytosol)
   Genes: JKJOLH_02088
   MetaNetX MNXR103233

94. Phosphatidate phosphatase (n-C16:1)
   H2O + 1,2-dihexadec-9-enoyl-sn-glycerol 3-phosphate => 1,2-Diacyl-sn-glycerol (dihexadec-9-enoyl, n-C16:1) + Phosphate  (cytosol)
   Genes: JKJOLH_03560
   MetaNetX MNXR102353

95. Diacylglycerol kinase (n-C18:0)
   1,2-Diacyl-sn-glycerol (dioctadecanoyl, n-C18:0) + ATP => ADP + H+ + 1,2-dioctadecanoyl-sn-glycerol 3-phosphate  (cytosol)
   MetaNetX MNXR97098

96. CDP-diacylglycerol synthetase (n-C18:0), EC 2.7.7.41
   CTP + H+ + 1,2-dioctadecanoyl-sn-glycerol 3-phosphate => CDP-1,2-dioctadecanoylglycerol + Diphosphate  (cytosol)
   Genes: JKJOLH_02096
   MetaNetX MNXR97160

97. Phosphatidate phosphatase (n-C18:0)
   H2O + 1,2-dioctadecanoyl-sn-glycerol 3-phosphate => 1,2-Diacyl-sn-glycerol (dioctadecanoyl, n-C18:0) + Phosphate  (cytosol)
   Genes: JKJOLH_03560
   MetaNetX MNXR102354

Subsystem: Glycerophospholipid metabolism